Transport, Extracellular in an organism or community that the file does not name
Subsystem of iTT548 (Fxe/biomodels), a genome-scale metabolic model of an organism or community that the file does not name. It holds 70 reactions and 46 genes.

1. Glucose transport via ABC transporter (R716)
   Adenosine 5'-triphosphate (ATP) [cytoplasm] + H2O [cytoplasm] + D-Glucose [extracellular] => Adenosine 5'-diphosphate (ADP) [cytoplasm] + Orthophosphate [cytoplasm] + Hydron [cytoplasm] + D-Glucose [cytoplasm]
   Genes: (TTC0326 or TTC0327) and TTC0328

2. Phosphate transport (R720)
   Hydron [extracellular] + Orthophosphate [extracellular] <=> Orthophosphate [cytoplasm] + Hydron [cytoplasm]
   Genes: TTC1724 and TTC1725

3. Fumarate transport via proton symport (R732)
   2 Hydron [extracellular] + Fumarate [extracellular] <=> 2 Hydron [cytoplasm] + Fumarate [cytoplasm]
   Genes: TT_P0033

4. L-Malate transport via proton symport (R745)
   2 Hydron [extracellular] + L-Malate [extracellular] <=> 2 Hydron [cytoplasm] + L-Malate [cytoplasm]
   Genes: TT_P0033

5. D-Ribose transport via proton symport (R753)
   Hydron [extracellular] + D-Ribose [extracellular] <=> Hydron [cytoplasm] + D-Ribose [cytoplasm]
   Genes: TTC0734 and (TTC1505 or TTC1504) and TTC0733

6. Succinate transport via proton symport (R757)
   2 Hydron [extracellular] + Succinate [extracellular] <=> 2 Hydron [cytoplasm] + Succinate [cytoplasm]
   Genes: TT_P0033

7. Water transport (R717)
   H2O [extracellular] <=> H2O [cytoplasm]

8. Oxygen transport (R718)
   Oxygen [extracellular] => Oxygen [cytoplasm]

9. Sulfate transport (R719)
   Sulfate [extracellular] => Sulfate [cytoplasm]

10. Carbon dioxide transport (R721)
   CO2 [cytoplasm] <=> CO2 [extracellular]

11. Acetate transport (R722)
   Acetate [extracellular] <=> Acetate [cytoplasm]

12. D-Alanyl-D-alanine transport via ABC system (R723)
   D-Alanyl-D-alanine [extracellular] <=> D-Alanyl-D-alanine [cytoplasm]
   Genes: (TTC1270 or TTC0972) and TTC0973

13. L-Arginine transport (R724)
   L-Arginine [extracellular] <=> L-Arginine [cytoplasm]

14. L-Asparagine transport (R725)
   L-Asparagine [extracellular] <=> L-Asparagine [cytoplasm]

15. Citrate transport (R726)
   Citrate [extracellular] <=> Citrate [cytoplasm]

16. Ethanol transport (R727)
   Ethanol [extracellular] <=> Ethanol [cytoplasm]

17. D-Fructose 1-phosphate transport (R728)
   D-Fructose 1-phosphate [extracellular] <=> D-Fructose 1-phosphate [cytoplasm]

18. L-Fuculose 1-phosphate transport (R729)
   L-Fuculose 1-phosphate [extracellular] <=> L-Fuculose 1-phosphate [cytoplasm]

19. Ferrous ion transport via diffusion (R730)
   Ferrous ion [extracellular] <=> Ferrous ion [cytoplasm]
   Genes: TTC0354 or TTC0776 or TTC1358

20. D-Fructose transport via ABC transporter (R731)
   Adenosine 5'-triphosphate (ATP) [cytoplasm] + H2O [cytoplasm] + D-Fructose [extracellular] => Adenosine 5'-diphosphate (ADP) [cytoplasm] + Orthophosphate [cytoplasm] + Hydron [cytoplasm] + D-Fructose [cytoplasm]
   Genes: (TTC0326 or TTC0327) and TTC0328

21. alpha-D-Glucosamine 1-phosphate transport (R733)
   alpha-D-Glucosamine 1-phosphate [extracellular] <=> alpha-D-Glucosamine 1-phosphate [cytoplasm]

22. D-Glucosamine 6-phosphate transport (R734)
   D-Glucosamine 6-phosphate [extracellular] <=> D-Glucosamine 6-phosphate [cytoplasm]

23. Glycolaldehyde transport (R735)
   Glycolaldehyde [extracellular] <=> Glycolaldehyde [cytoplasm]

24. D-Glutamate transport (R736)
   D-Glutamate [extracellular] <=> D-Glutamate [cytoplasm]

25. Glycolate transport (R737)
   Glycolate [extracellular] <=> Glycolate [cytoplasm]

26. D-Glycerate transport (R738)
   D-Glycerate [extracellular] <=> D-Glycerate [cytoplasm]

27. Glycerol transport (R739)
   Glycerol [extracellular] <=> Glycerol [cytoplasm]

28. Glycine transport (R740)
   Glycine [extracellular] <=> Glycine [cytoplasm]

29. Hydrogen sulfide transport (R741)
   Hydrogen sulfide [extracellular] => Hydrogen sulfide [cytoplasm]

30. L-Homocysteine transport (R742)
   L-Homocysteine [extracellular] <=> L-Homocysteine [cytoplasm]

31. L-Isoleucine transport via ABC system (R743)
   Adenosine 5'-triphosphate (ATP) [cytoplasm] + H2O [cytoplasm] + L-Isoleucine [extracellular] => L-Isoleucine [cytoplasm] + Adenosine 5'-diphosphate (ADP) [cytoplasm] + Orthophosphate [cytoplasm]
   Genes: ((TTC0219 or TTC0334 or TTC0970 or TTC0600 or TTC0083) and (TTC0218 or TTC0335 or TTC0969 or TTC0078)) and ((TTC0220 or TTC0337 or TTC0598 or TTC0967 or TTC0080) and (TTC216 or TTC0968 or TTC0081))

32. L-Lysine transport (R744)
   L-Lysine [extracellular] <=> L-Lysine [cytoplasm]

33. Maltose transport via ABC transporter (R746)
   Adenosine 5'-triphosphate (ATP) [cytoplasm] + H2O [cytoplasm] + Maltose [extracellular] => Adenosine 5'-diphosphate (ADP) [cytoplasm] + Orthophosphate [cytoplasm] + Hydron [cytoplasm] + Maltose [cytoplasm]
   Genes: ((TTC1287 or TTC1286) and TTC1288) or ((TTC1628 or TTC1629) and TTC1627) or ((TTC0612 or TTC0613) and TTC0615)

34. Isomaltose transport via ABC transporter (R747)
   Adenosine 5'-triphosphate (ATP) [cytoplasm] + H2O [cytoplasm] + Isomaltose [extracellular] => Adenosine 5'-diphosphate (ADP) [cytoplasm] + Orthophosphate [cytoplasm] + Hydron [cytoplasm] + Isomaltose [cytoplasm]

35. D-Mannose 1-phosphate transport (R748)
   D-Mannose 1-phosphate [extracellular] <=> D-Mannose 1-phosphate [cytoplasm]

36. D-Mannose 6-phosphate transport (R749)
   D-Mannose 6-phosphate [extracellular] <=> D-Mannose 6-phosphate [cytoplasm]

37. D-Mannose transport via ABC transporter (R750)
   Adenosine 5'-triphosphate (ATP) [cytoplasm] + H2O [cytoplasm] + D-Mannose [extracellular] => Adenosine 5'-diphosphate (ADP) [cytoplasm] + Orthophosphate [cytoplasm] + Hydron [cytoplasm] + D-Mannose [cytoplasm]
   Genes: (TTC0326 or TTC0327) and TTC0328

38. L-Phenylalanine transport (R751)
   L-Phenylalanine [extracellular] <=> L-Phenylalanine [cytoplasm]

39. L-Proline transport (R752)
   L-Proline [extracellular] <=> L-Proline [cytoplasm]

40. D-Sorbitol transport (R754)
   D-Sorbitol [extracellular] <=> D-Sorbitol [cytoplasm]

41. L-Serine transport (R755)
   L-Serine [extracellular] <=> L-Serine [cytoplasm]

42. Sulfite transport (R756)
   Sulfite [extracellular] <=> Sulfite [cytoplasm]

43. Sucrose transport via ABC transporter (R758)
   Adenosine 5'-triphosphate (ATP) [cytoplasm] + H2O [cytoplasm] + Sucrose [extracellular] => Adenosine 5'-diphosphate (ADP) [cytoplasm] + Orthophosphate [cytoplasm] + Hydron [cytoplasm] + Sucrose [cytoplasm]
   Genes: ((TTC1287 or TTC1286) and TTC1288) or ((TTC1628 or TTC1629) and TTC1627) or ((TTC0612 or TTC0613) and TTC0615)

44. L-Alanine transport via ABC system (R759)
   Adenosine 5'-triphosphate (ATP) [cytoplasm] + H2O [cytoplasm] + L-Alanine [extracellular] => L-Alanine [cytoplasm] + Adenosine 5'-diphosphate (ADP) [cytoplasm] + Orthophosphate [cytoplasm]
   Genes: ((TTC0219 or TTC0334 or TTC0970 or TTC0600 or TTC0083) and (TTC0218 or TTC0335 or TTC0969 or TTC0078)) and ((TTC0220 or TTC0337 or TTC0598 or TTC0967 or TTC0080) and (TTC216 or TTC0968 or TTC0081))

45. L-Aspartate transport (R760)
   L-Aspartate [extracellular] <=> L-Aspartate [cytoplasm]

46. L-Cysteine transport (R761)
   L-Cysteine [extracellular] <=> L-Cysteine [cytoplasm]

47. L-Glutamate transport (R762)
   L-Glutamate [extracellular] <=> L-Glutamate [cytoplasm]

48. L-Methionine transport (R763)
   L-Methionine [extracellular] <=> L-Methionine [cytoplasm]

49. L-Threonine transport (R764)
   L-Threonine [extracellular] <=> L-Threonine [cytoplasm]

50. L-Leucine transport via ABC system (R765)
   Adenosine 5'-triphosphate (ATP) [cytoplasm] + H2O [cytoplasm] + L-Leucine [extracellular] => L-Leucine [cytoplasm] + Adenosine 5'-diphosphate (ADP) [cytoplasm] + Orthophosphate [cytoplasm]
   Genes: ((TTC0219 or TTC0334 or TTC0970 or TTC0600 or TTC0083) and (TTC0218 or TTC0335 or TTC0969 or TTC0078)) and ((TTC0220 or TTC0337 or TTC0598 or TTC0967 or TTC0080) and (TTC216 or TTC0968 or TTC0081))

51. L-Tryptophan transport (R766)
   L-Tryptophan [extracellular] <=> L-Tryptophan [cytoplasm]

52. L-Tyrosine transport (R767)
   L-Tyrosine [extracellular] <=> L-Tyrosine [cytoplasm]

53. L-Valine transport via ABC system (R768)
   Adenosine 5'-triphosphate (ATP) [cytoplasm] + H2O [cytoplasm] + L-Valine [extracellular] => L-Valine [cytoplasm] + Adenosine 5'-diphosphate (ADP) [cytoplasm] + Orthophosphate [cytoplasm]
   Genes: ((TTC0219 or TTC0334 or TTC0970 or TTC0600 or TTC0083) and (TTC0218 or TTC0335 or TTC0969 or TTC0078)) and ((TTC0220 or TTC0337 or TTC0598 or TTC0967 or TTC0080) and (TTC216 or TTC0968 or TTC0081))

54. Bicarbonate transport (R769)
   Bicarbonate [extracellular] <=> Bicarbonate [cytoplasm]

55. L-Lactate transport (R770)
   L-Lactate [extracellular] <=> L-Lactate [cytoplasm]

56. Ammonia transport (R771)
   Ammonia [cytoplasm] <=> Ammonia [extracellular]

57. Trehalose transport via ATP transporter (R772)
   Adenosine 5'-triphosphate (ATP) [cytoplasm] + H2O [cytoplasm] + Trehalose [extracellular] => Adenosine 5'-diphosphate (ADP) [cytoplasm] + Orthophosphate [cytoplasm] + Hydron [cytoplasm] + Trehalose [cytoplasm]
   Genes: ((TTC1287 or TTC1286) and TTC1288) or ((TTC1628 or TTC1629) and TTC1627) or ((TTC0612 or TTC0613) and TTC0615)

58. Magnesium transport via diffusion (R773)
   Magnesium [extracellular] => Magnesium [cytoplasm]
   Genes: TTC0695 or TTC1342

59. Heme export via diffusion (R774)
   Heme [cytoplasm] => Heme [extracellular]
   Genes: TTC1401 and TTC1402

60. D-Gluconate transport (R775)
   D-Gluconate [extracellular] => D-Gluconate [cytoplasm]

61. Cellobiose transport via ABC system (R776)
   Adenosine 5'-triphosphate (ATP) [cytoplasm] + H2O [cytoplasm] + Cellobiose [extracellular] => Adenosine 5'-diphosphate (ADP) [cytoplasm] + Orthophosphate [cytoplasm] + Hydron [cytoplasm] + Cellobiose [cytoplasm]
   Genes: ((TTC1287 or TTC1286) and TTC1288) or ((TTC1628 or TTC1629) and TTC1627) or ((TTC0612 or TTC0613) and TTC0615)

62. Palatinose transport via ABC system (R777)
   Adenosine 5'-triphosphate (ATP) [cytoplasm] + H2O [cytoplasm] + Paltinose [extracellular] => Adenosine 5'-diphosphate (ADP) [cytoplasm] + Orthophosphate [cytoplasm] + Hydron [cytoplasm] + Paltinose [cytoplasm]
   Genes: ((TTC1287 or TTC1286) and TTC1288) or ((TTC1628 or TTC1629) and TTC1627) or ((TTC0612 or TTC0613) and TTC0615)

63. D-Galactose transport via ABC system (R778)
   Adenosine 5'-triphosphate (ATP) [cytoplasm] + H2O [cytoplasm] + D-Galactose [extracellular] => Adenosine 5'-diphosphate (ADP) [cytoplasm] + Orthophosphate [cytoplasm] + Hydron [cytoplasm] + D-Galactose [cytoplasm]
   Genes: (TTC0326 or TTC0327) and TTC0328

64. Latose transport via ABC system (R779)
   Adenosine 5'-triphosphate (ATP) [cytoplasm] + H2O [cytoplasm] + Lactose [extracellular] => Adenosine 5'-diphosphate (ADP) [cytoplasm] + Orthophosphate [cytoplasm] + Hydron [cytoplasm] + Lactose [cytoplasm]
   Genes: ((TTC1287 or TTC1286) and TTC1288) or ((TTC1628 or TTC1629) and TTC1627) or ((TTC0612 or TTC0613) and TTC0615)

65. Stachyose transport via ABC system (R780)
   Adenosine 5'-triphosphate (ATP) [cytoplasm] + H2O [cytoplasm] + Stachyose [extracellular] => Adenosine 5'-diphosphate (ADP) [cytoplasm] + Orthophosphate [cytoplasm] + Hydron [cytoplasm] + Stachyose [cytoplasm]
   Genes: ((TTC1287 or TTC1286) and TTC1288) or ((TTC1628 or TTC1629) and TTC1627) or ((TTC0612 or TTC0613) and TTC0615)

66. PHB transport (R781)
   Polyhydroxybutyrate [cytoplasm] => polyhydroxybutyrate [extracellular]

67. PHV transport (R782)
   Polyhydroxyvalerate [cytoplasm] => Polyhydroxyvalerate [extracellular]

68. PHO transport (R783)
   Polyhydroxyoctanoate [cytoplasm] => Polyhydroxyoctanoate [extracellular]

69. PHD transport (R784)
   Polyhydroxydecanoate [cytoplasm] => Polyhydroxydecanoate [extracellular]

70. PHDD transport (R785)
   Polyhydodroxydecanoate [cytoplasm] => Polyhydodroxydecanoate [extracellular]